Glutathione metabolism in Escherichia coli KTE95
Subsystem of AGORA2 Escherichia coli KTE95, a genome-scale metabolic model of Escherichia coli KTE95, version 2.01. It holds 12 reactions and 22 genes.

1. Alanyl Aminopeptidase (Cys-Gly) (AMPTASECG), EC 3.4.11.1, 3.4.11.2, 3.4.11.23, 3.4.13.-, 3.4.13.18
   L-cysteinylglycine + H2O => L-cysteine + Glycine  (cytosol)
   Genes: (WP_001018194.1 or WGY_RS22260) or WGY_RS00890 or WGY_RS10660 or WGY_RS18060 or WGY_RS21845 or WGY_RS18790 or (WP_000133560.1 or WGY_RS09760) or (WGY_RS18790 or WGY_RS00575)

2. Gamma-Glutamylcysteine Synthetase (GLUCYS), EC 6.3.2.2
   ATP + L-cysteine + L-glutamate => ADP + gamma-L-Glutamyl-L-cysteine + H+ + phosphate  (cytosol)
   Genes: WP_000611791.1 or WGY_RS08780

3. Glutathione Synthetase (GTHS), EC 6.3.2.3
   ATP + gamma-L-Glutamyl-L-cysteine + Glycine => ADP + Reduced glutathione + H+ + phosphate  (cytosol)
   Genes: WP_000593273.1 or WGY_RS07650

4. Glutathione: 15-HPETE oxidoreductase (GOR)
   15(S)-HPETE(1-) + 2 Reduced glutathione <=> Oxidized glutathione + H2O + (15S)-15-Hydroxy-5,8,11-cis-13-trans-eicosatetraenoate  (cytosol)
   Genes: WGY_RS14185 or WP_001154187.1

5. glutathione disulfide reductase (GTHRD), EC 1.8.1.7
   2 Reduced glutathione + NADP+ <=> Oxidized glutathione + H+ + NADPH  (cytosol)
   Genes: WGY_RS04860

6. Glutathione Peroxidase (GTHP), EC 1.11.1.9
   2 Reduced glutathione + Hydrogen peroxide => Oxidized glutathione + 2 H2O  (cytosol)
   Genes: (WP_001154187.1 or WGY_RS14185) or (WGY_RS14185 or WP_001154187.1)

7. Glutathione:poly(4-glutamyl-cysteinyl)glycine 4-glutamylcysteinyltransferase (PGCGGCT)
   (gamma-Glutamylcysteine)n-glycine + Reduced glutathione <=> [Glu(-Cys)]n+1-Gly + Glycine  (cytosol)
   Genes: WP_000595061.1

8. 5-Oxoproline Amidohydrolase (ATP-Hydrolysing) (Ir) (OPAHir), EC 3.5.2.9
   5-oxoprolinate + ATP + 2 H2O => ADP + L-glutamate + H+ + phosphate  (cytosol)
   Genes: WGY_RS07695 or WP_000105566.1

9. (5-Glutamyl)-peptide:amino-acid 5-glutamyltransferase (5GLUP5T1), EC 2.3.2.2
   L-3-Cyanoalanine + L-glutamate + H+ <=> gamma-Glutamyl-beta-cyanoalanine + H2O  (cytosol)
   Genes: WGY_RS05145

10. (5-Glutamyl)-peptide:amino-acid 5-glutamyltransferase (5GLUP5T2), EC 2.3.2.2
   L-3-Cyanoalanine + L-glutamate + 2 H+ => gamma-Glutamyl-3-aminopropiononitrile + CO2 + H2O  (cytosol)
   Genes: WGY_RS05145

11. Gamma-glutamyltransferase (GGTA), EC 2.3.2.2
   L-cysteinylglycine + L-glutamate => Reduced glutathione + H2O  (cytosol)
   Genes: WGY_RS05145

12. trypanothione:hydroperoxide oxidoreductase (TPTHOR)
   N1,N8-Bis(glutathionyl)spermidine + Hydroperoxide <=> H2O + ROH + Trypanothione disulfide  (cytosol)
   Genes: WP_001068682.1